A KEGG organism pathway
Organism: Pseudomonas syringae pv. syringae B728a (Prokaryotes > Bacteria > other Gammaproteobacteria > Pseudomonas)
The steps and any description are KEGG's general ones. This genome's genes are matched to them by orthology.

Reactions
5-Fluoromuconolactone => 2-Maleylacetate. 5-Fluoromuconolactone + H2O <=> 2-Maleylacetate + Hydrofluoric acid (R08120, EC 3.1.1.45). Catalysed by carboxymethylenebutenolidase: Psyr_2534.
4-Fluoromuconolactone => 2-Maleylacetate. 4-Fluoromuconolactone + H2O <=> 2-Maleylacetate + Hydrofluoric acid (R08121, EC 3.1.1.45). Catalysed by carboxymethylenebutenolidase: Psyr_2534.

Name of this pathway: Fluorobenzoate degradation - Pseudomonas syringae pv. syringae B728a
KEGG pathway psb00364
Class: Metabolism > Xenobiotics biodegradation and metabolism
